LPL_RA12 (Devlin-Moyer/macaw): Pantothenate and CoA biosynthesis
Organism: Lactiplantibacillus plantarum WCFS1
11 reactions and 9 genes.

- 2 Pyruvate → CO2 + 2-Acetolactate in the system. pyruvate:pyruvate acetaldehydetransferase (decarboxylating); (EC 2.2.1.6), encoded by lp_1005.
- CoA + Apo-[acyl-carrier-protein] → Adenosine 3',5'-bisphosphate + Acyl-carrier protein in the system. CoA:apo-[acyl-carrier-protein] pantetheinephosphotransferase (EC 2.7.8.7, 2.7.8.-), encoded by lp_0522 or lp_1682.
- NADP+ + (R)-Pantoate ⇌ NADPH + H+ + 2-Dehydropantoate in the system. (R)-Pantoate:NADP+ 2-oxidoreductase (EC 1.1.1.169), encoded by lp_2532 or lp_2788.
- ATP + Pantetheine → ADP + Pantetheine 4'-phosphate in the system. ATP:pantothenate 4'-phosphotransferase (EC 2.7.1.33, 2.7.1.34), encoded by lp_0913.
- ATP + Pantetheine 4'-phosphate ⇌ Diphosphate + Dephospho-CoA in the system. ATP:pantetheine-4'-phosphate adenylyltransferase (EC 2.7.7.3), encoded by lp_2133.
- ATP + Dephospho-CoA ⇌ ADP + CoA in the system. ATP:dephospho-CoA 3'-phosphotransferase (EC 2.7.1.24), encoded by lp_1510.
- (R)-4'-Phosphopantothenoyl-L-cysteine ⇌ CO2 + Pantetheine 4'-phosphate in the system. N-[(R)-4'-Phosphopantothenoyl]-L-cysteine carboxy-lyase (EC 4.1.1.36), encoded by lp_1614.
- ATP + Pantothenate ⇌ ADP + D-4'-Phosphopantothenate in the system. ATP:pantothenate 4'-phosphotransferase (EC 2.7.1.33), encoded by lp_0913.
- ATP + L-Cysteine + D-4'-Phosphopantothenate ⇌ Diphosphate + AMP + (R)-4'-Phosphopantothenoyl-L-cysteine in the system. (R)-4'-Phosphopantothenate:L-cysteine ligase (EC 6.3.2.5), encoded by lp_1614.
- CTP + L-Cysteine + D-4'-Phosphopantothenate ⇌ Diphosphate + CMP + (R)-4'-Phosphopantothenoyl-L-cysteine in the system. (R)-4'-Phosphopantothenate:L-cysteine ligase (EC 6.3.2.5), encoded by lp_1614.
- ATP + N-((R)-Pantothenoyl)-L-cysteine → ADP + (R)-4'-Phosphopantothenoyl-L-cysteine in the system. ATP:pantothenate 4'-phosphotransferase (EC 2.7.1.33), encoded by lp_0913.

Genes: lp_1005, lp_1510, lp_0522, lp_1682, lp_2532, lp_2788, lp_0913, lp_2133, lp_1614